One subsystem of Path2Models BMID000000140858, a genome-scale metabolic model of Schizosaccharomyces pombe (strain 972 / ATCC 24843): 11 reactions and 12 genes.
The model assigns no subsystems; reactions are grouped by the KEGG pathway of their KEGG reaction, so a group may be only a fragment of its pathway. Arrows are two-way because the pipeline did not curate directions.

- (6R)-5,10-methylenetetrahydrofolate + H2O + glycine <-> L-serine + (6S)-5,6,7,8-tetrahydrofolate in the intracellular. 5,10-Methylenetetrahydrofolate:glycine hydroxymethyltransferase (EC 2.1.2.1), encoded by shm2 or shm1 or gcv1. KEGG R00945.
- H2O + gamma-Glutamyl-beta-cyanoalanine <-> H(+) + 3-cyano-L-alaninate + L-glutamate in the intracellular. (5-Glutamyl)-peptide:amino-acid 5-glutamyltransferase (EC 2.3.2.2), encoded by ggt2 or ggt1. KEGG R03970.
- H2O + gamma-glutamyl-beta-aminopropiononitrile <-> β-aminopropionitrile + L-glutamate in the intracellular. gamma-Glutamyl-beta-aminopropiononitrile amidohydrolase (EC 2.3.2.2), encoded by ggt2 or ggt1. KEGG R03971.
- H2O + linamarin <-> beta-D-glucose + 2-hydroxy-2-methylpropanenitrile in the intracellular. RXN-5341.c (EC 3.2.1.21), encoded by SPOM_SPBC1683.04. KEGG R10040.
- beta-D-glucose + (2R)-2-hydroxy-2-methylbutanenitrile <-> lotaustralin + H2O in the intracellular. RXN-9674.c (EC 3.2.1.21), encoded by SPOM_SPBC1683.04. KEGG R10039.
- H2O + dhurrin <-> beta-D-glucose + (S)-4-hydroxymandelonitrile in the intracellular. RXN-9588.c (EC 3.2.1.-, 3.2.1.21), encoded by SPOM_SPBC1683.04. KEGG R10035.
- H2O + (R)-amygdalin <-> (R)-prunasin + D-glucopyranose in the intracellular. amygdalin beta-glucosidase (EC 3.2.1.117, 3.2.1.21), encoded by SPOM_SPBC1683.04. KEGG R02985.
- H2O + (R)-prunasin <-> mandelonitrile + D-glucopyranose in the intracellular. (R)-Prunasin beta-D-glucohydrolase (EC 3.2.1.118, 3.2.1.21), encoded by SPOM_SPBC1683.04. KEGG R02558.
- formamide + H2O <-> NH4(+) + formate in the intracellular. Formamide amidohydrolase (EC 3.5.1.49), encoded by SPOM_SPAC869.04. KEGG R00524.
- NH4(+) + L-aspartate(1-) <-> L-asparagine zwitterion + H2O in the intracellular. L-Asparagine amidohydrolase (EC 3.5.1.1, 3.5.1.38, 3.5.5.4), encoded by SPOM_SPAC186.03 or SPOM_SPAC977.12 or SPOM_SPBPB21E7.09 or SPOM_SPBPB8B6.05C or asn1. KEGG R00485.
- H(+) + diphosphate(3-) + AMP + L-asparagine zwitterion <-> NH4(+) + ATP + L-aspartate(1-) in the intracellular. L-aspartate:ammonia ligase (AMP-forming) (EC 6.3.1.1, 6.3.5.4), encoded by SPOM_SPAC186.03 or SPOM_SPAC977.12 or asn1 or SPOM_SPBPB21E7.09 or SPOM_SPBPB8B6.05C. KEGG R00483.

Subsystem: Cyanoamino acid metabolism